Path2Models BMID000000142169: Cysteine and methionine metabolism
Organism: Corynebacterium ulcerans 0102
19 reactions and 18 genes.
The model assigns no subsystems; reactions are grouped by the KEGG pathway of their KEGG reaction, so a group may be only a fragment of its pathway. Arrows are two-way because the pipeline did not curate directions.

1. L-serine hydro-lyase (adding homocysteine; L-cystathionine-forming) (MNXR1363_i), EC 4.2.1.22
   H2O + L-cystathionine dizwitterion ⇌ homocysteine zwitterion + L-serine  (intracellular)
   Genes: CULC0102_0772

2. 5-Methyltetrahydrofolate:L-homocysteine S-methyltransferase (MNXR3495_i), EC 2.1.1.13, 2.1.1.14
   L-methionine zwitterion + (6S)-5,6,7,8-tetrahydrofolate ⇌ homocysteine zwitterion + 5-methyltetrahydrofolate(2-)  (intracellular)
   Genes: CULC0102_1231

3. S-Adenosyl-L-homocysteine hydrolase (MNXR578_i), EC 3.3.1.1
   S-adenosyl-L-homocysteine + H2O ⇌ homocysteine zwitterion + adenosine  (intracellular)
   Genes: CULC0102_0674

4. O-acetyl-L-homoserine:hydrogen sulfide S-(3-amino-3-carboxypropyl)transferase (MNXR30666_i), EC 2.5.1.49, 4.2.99.10, 4.2.99.8
   O-acetyl-L-homoserine zwitterion + hydrogen sulfide ⇌ homocysteine zwitterion + acetate  (intracellular)
   Genes: CULC0102_0612

5. O3-acetyl-L-serine:hydrogen-sulfide 2-amino-2-carboxyethyltransferase (MNXR30965_i), EC 2.5.1.47, 2.5.1.49, 2.5.1.65, 4.2.99.8
   acetate + L-cysteine zwitterion ⇌ O-acetyl-L-serine zwitterion + hydrogen sulfide  (intracellular)
   Genes: CULC0102_1915

6. acetyl-CoA:L-serine O-acetyltransferase (MNXR4808_i), EC 2.3.1.30
   CoA + O-acetyl-L-serine zwitterion ⇌ acetyl-CoA(4-) + L-serine  (intracellular)
   Genes: CULC0102_1916

7. Acetyl-CoA:L-homoserine O-acetyltransferase (MNXR3046_i), EC 2.3.1.31
   CoA + O-acetyl-L-homoserine zwitterion ⇌ acetyl-CoA(4-) + L-homoserine zwitterion  (intracellular)
   Genes: CULC0102_0605

8. L-Homoserine:NAD+ oxidoreductase (MNXR3044_i), EC 1.1.1.3
   H(+) + NADH(2-) + L-aspartate 4-semialdehyde ⇌ L-homoserine zwitterion + NAD(+)  (intracellular)
   Genes: CULC0102_0992

9. L-homoserine:NADP+ oxidoreductase (MNXR3045_i), EC 1.1.1.3
   H(+) + L-aspartate 4-semialdehyde + NADPH ⇌ L-homoserine zwitterion + NADP(+)  (intracellular)
   Genes: CULC0102_0992

10. L-Aspartate-4-semialdehyde:NADP+ oxidoreductase (phosphorylating) (MNXR832_i), EC 1.2.1.11
   H(+) + 4-phosphonato-L-aspartic acid(2-) + NADPH ⇌ L-aspartate 4-semialdehyde + NADP(+) + phosphate  (intracellular)
   Genes: CULC0102_0262

11. 3-Mercaptolactate:NAD+ oxidoreductase (MNXR31849_i), EC 1.1.1.27
   H(+) + NADH(2-) + 3-mercaptopyruvate ⇌ NAD(+) + 3-Mercaptolactate  (intracellular)
   Genes: CULC0102_0393 or CULC0102_2218

12. L-Serine hydro-lyase (MNXR4815_i), EC 4.3.1.17
   2-aminoacrylic acid + H2O ⇌ L-serine  (intracellular)
   Genes: CULC0102_0459 or CULC0102_1387

13. O-acetyl-L-homoserine acetate-lyase (L-homocysteine forming) (MNXR14935_i), EC 2.5.1.49
   H(+) + thioredoxin + trioxidosulfanidosulfate(1-) + O-acetyl-L-homoserine zwitterion ⇌ homocysteine zwitterion + thioredoxin disulfide + acetate + HSO(3)(-)  (intracellular)
   Genes: CULC0102_0612

14. S-Adenosyl-L-methionine:L-homocysteine S-methyltransferase (MNXR2929_i), EC 2.1.1.-, 2.1.1.10
   H(+) + S-adenosyl-L-homocysteine + L-methionine zwitterion ⇌ homocysteine zwitterion + S-adenosyl-L-methionine  (intracellular)
   Genes: CULC0102_1231

15. ATP:L-methionine S-adenosyltransferase (MNXR3487_i), EC 2.5.1.6
   H2O + ATP + L-methionine zwitterion ⇌ diphosphate(3-) + S-adenosyl-L-methionine + phosphate  (intracellular)
   Genes: CULC0102_1352

16. Trimethylaminoacetate:L-homosysteine S-methyltransferase (MNXR949_i), EC 2.1.1.5
   homocysteine zwitterion + betaine ⇌ N,N-dimethylglycine zwitterion + L-methionine zwitterion  (intracellular)
   Genes: CULC0102_1231

17. 5-Methyltetrahydropteroyltri-L-glutamate:L-homocysteine S-methyltransferase (MNXR7613_i), EC 2.1.1.14
   homocysteine zwitterion + 5-methyltetrahydropteroyltri-L-glutamate(4-) ⇌ tetrahydropteroyltri-L-glutamate(4-) + L-methionine zwitterion  (intracellular)
   Genes: CULC0102_1231

18. 3-Mercaptopyruvate:cyanide sulfurtransferase (MNXR5885_i), EC 2.8.1.2
   pyruvate + trioxidosulfanidosulfate(1-) ⇌ 3-mercaptopyruvate + HSO(3)(-)  (intracellular)
   Genes: CULC0102_0056 or CULC0102_0636 or CULC0102_2089

19. ATP:L-aspartate 4-phosphotransferase (MNXR861_i), EC 2.7.2.4
   ATP + L-aspartate(1-) ⇌ 4-phosphonato-L-aspartic acid(2-) + ADP  (intracellular)
   Genes: CULC0102_0260

Genes: CULC0102_0772, CULC0102_0260, CULC0102_0262, CULC0102_0992, CULC0102_1231, CULC0102_1352, CULC0102_0674, CULC0102_1915, CULC0102_1916, CULC0102_0459, CULC0102_1387, CULC0102_0056, CULC0102_0636, CULC0102_2089, CULC0102_0393, CULC0102_2218, CULC0102_0605, CULC0102_0612